One subsystem of mbry_add_from_modelseed_4.xml_model (xinlia/BuildGEM), a genome-scale metabolic model of Methylocystis bryophila: 5 reactions.
The model file names no subsystems; reactions are grouped by the subsystem or pathway that their identifiers have in BiGG, VMH, KEGG or MetaCyc, so a group may be only a fragment of its pathway.

reaction | equation | compartment | EC | gene rule | PMID
RXN-5341 | Linamarin + H2O -> Acetone cyanhydrin + beta-D-Glucose | cytosol | 3.2.1.21 | - | -
RXN-9588 | Dhurrin + H2O -> (S)-4-Hydroxymandelonitrile + beta-D-Glucose | cytosol | 3.2.1.- | - | -
(R)-Prunasin beta-D-glucohydrolase | (R)-Prunasin + H2O -> D-Glucose + Mandelonitrile | cytosol | 3.2.1.118 | - | -
amygdalin beta-glucosidase | D-Glucose + (R)-Prunasin -> (R)-Amygdalin + H2O | cytosol | 3.2.1.117 | - | -
RXN-9674 | Lotaustralin + H2O -> (2R)-2-Hydroxy-2-methylbutanenitrile + beta-D-Glucose | cytosol | 3.2.1.21 | - | -

Subsystem: Cyanoamino acid metabolism